Cardiolipin Biosynthesis CL(20:5(5Z,8Z,11Z,14Z,17Z)/20:4(5Z,8Z,11Z,14Z)/18:0/22:6(4Z,7Z,10Z,13Z,16Z,19Z)) (SMP0250714)

Organism: Homo sapiens
Category: Metabolite Pathway / Metabolic

Summary:
Cardiolipin (CL) is an important component of the inner mitochondrial membrane where it constitutes about 20% of the total lipid composition. It is essential for the optimal function of numerous enzymes that are involved in mitochondrial energy metabolism (Wikipedia). Cardiolipin biosynthesis occurs mainly in the mitochondria, but there also exists an alternative synthesis route for CDP-diacylglycerol that takes place in the endoplasmic reticulum. This second route may supplement this pathway. All membrane-localized enzymes are coloured dark green in the image. First, dihydroxyacetone phosphate (or glycerone phosphate) from glycolysis is used by the cytosolic enzyme glycerol-3-phosphate dehydrogenase [NAD(+)] to synthesize sn-glycerol 3-phosphate. Second, the mitochondrial outer membrane enzyme glycerol-3-phosphate acyltransferase esterifies an acyl-group to the sn-1 position of sn-glycerol 3-phosphate to form 1-acyl-sn-glycerol 3-phosphate (lysophosphatidic acid or LPA). Third, the enzyme 1-acyl-sn-glycerol-3-phosphate acyltransferase converts LPA into phosphatidic acid (PA or 1,2-diacyl-sn-glycerol 3-phosphate) by esterifying an acyl-group to the sn-2 position of the glycerol backbone. PA is then transferred to the inner mitochondrial membrane to continue cardiolipin synthesis. Fourth, magnesium-dependent phosphatidate cytidylyltransferase catalyzes the conversion of PA into CDP-diacylglycerol. Fifth, CDP-diacylglycerol--glycerol-3-phosphate 3-phosphatidyltransferase synthesizes phosphatidylglycerophosphate (PGP). Sixth, phosphatidylglycerophosphatase and protein-tyrosine phosphatase dephosphorylates PGP to form phosphatidylglycerol (PG). Last, cardiolipin synthase catalyzes the synthesis of cardiolipin by transferring a phosphatidyl group from a second CDP-diacylglycerol to PG. It requires a divalent metal cation cofactor.

Proteins:
Glycerol-3-phosphate dehydrogenase [NAD(+)], cytoplasmic (GPD1, P21695); 1-Acyl-sn-glycerol-3-phosphate acyltransferase epsilon (AGPAT5, Q9NUQ2); Phosphatidate cytidylyltransferase 2 (CDS2, O95674); CDP-diacylglycerol--glycerol-3-phosphate 3-phosphatidyltransferase, mitochondrial (PGS1, Q32NB8); Phosphatidylglycerophosphatase and protein-tyrosine phosphatase 1 (PTPMT1, Q8WUK0); Cardiolipin synthase (CRLS1, Q9UJA2); Glycerol-3-phosphate acyltransferase

Genes in the diagram:
GPAM

Metabolites:
Arachidonyl-CoA; CDP-DG(18:0/22:6(4Z,7Z,10Z,13Z,16Z,19Z)); Coenzyme A; Cytidine monophosphate; Cytidine triphosphate; Dihydroxyacetone phosphate; Eicosapentaenoyl-CoA; Glycerol 3-phosphate; Hydrogen Ion; LysoPA(20:5(5Z,8Z,11Z,14Z,17Z)/0:0); NAD; NADH; PA(20:5(5Z,8Z,11Z,14Z,17Z)/20:4(5Z,8Z,11Z,14Z)); PG(16:0/16:0); Phosphate; Pyrophosphate; Water

Reactions among these elements:
1. Dihydroxyacetone phosphate + NADH => Glycerol 3-phosphate + NAD; catalyst: Glycerol-3-phosphate dehydrogenase [NAD(+)], cytoplasmic (GPD1)
2. Eicosapentaenoyl-CoA + Glycerol 3-phosphate => Coenzyme A + LysoPA(20:5(5Z,8Z,11Z,14Z,17Z)/0:0); catalyst: Glycerol-3-phosphate acyltransferase (GPAM)

References:
PMID 16678169, PMID 21173190, PMID 22409430, PMID 18238778, PMID 16460752, PMID 24549054, PMID 7772607, PMID 14702039, PMID 17974005